Membrane Lipid Metabolism in Microbacterium oleivorans NBRC 103075
Subsystem of EMBL GEMs Microbacterium oleivorans NBRC 103075, a genome-scale metabolic model of Microbacterium oleivorans NBRC 103075. It holds 51 reactions and 11 genes.
The model file names no subsystems; reactions are grouped by the subsystem or pathway that their identifiers have in BiGG, VMH, KEGG or MetaCyc, so a group may be only a fragment of its pathway.

1. Acyl-CoA dehydrogenase (butanoyl-CoA), EC 1.3.99.3
   Butanoyl-CoA + Flavin adenine dinucleotide oxidized ⇌ Crotonoyl-CoA + Flavin adenine dinucleotide reduced  (cytosol)
   Genes: WP_036310954.1

2. 3-hydroxyacyl-CoA dehydratase (3-hydroxybutanoyl-CoA), EC 4.2.1.55
   (S)-3-Hydroxybutanoyl-CoA ⇌ Crotonoyl-CoA + H2O  (cytosol)
   Genes: BWL13_RS12565 or WP_060915260.1 or WP_060915922.1

3. Acyl-CoA dehydrogenase (hexanoyl-CoA), EC 1.3.99.3
   Flavin adenine dinucleotide oxidized + Hexanoyl-CoA (n-C6:0CoA) ⇌ Flavin adenine dinucleotide reduced + Trans-Hex-2-enoyl-CoA  (cytosol)
   Genes: WP_036310954.1

4. 3-hydroxyacyl-CoA dehydratase (3-hydroxyhexanoyl-CoA), EC 4.2.1.74
   (S)-3-Hydroxyhexanoyl-CoA ⇌ H2O + Trans-Hex-2-enoyl-CoA  (cytosol)
   Genes: BWL13_RS12565 or WP_060915260.1 or WP_060915922.1

5. Acyl-CoA dehydrogenase (octanoyl-CoA), EC 1.3.99.3
   Flavin adenine dinucleotide oxidized + Octanoyl-CoA (n-C8:0CoA) ⇌ Flavin adenine dinucleotide reduced + Trans-Oct-2-enoyl-CoA  (cytosol)
   Genes: WP_036310954.1

6. 3-hydroxyacyl-CoA dehydratase (3-hydroxyoctanoyl-CoA), EC 4.2.1.74
   (S)-3-Hydroxyoctanoyl-CoA ⇌ H2O + Trans-Oct-2-enoyl-CoA  (cytosol)
   Genes: BWL13_RS12565 or WP_060915260.1 or WP_060915922.1

7. Acyl-CoA dehydrogenase (dodecanoyl-CoA), EC 1.3.99.3
   Dodecanoyl-CoA (n-C12:0CoA) + Flavin adenine dinucleotide oxidized → Trans-Dodec-2-enoyl-CoA + Flavin adenine dinucleotide reduced  (cytosol)
   Genes: WP_036310954.1

8. 3-hydroxyacyl-CoA dehydratase (3-hydroxydodecanoyl-CoA), EC 4.2.1.74
   (S)-3-Hydroxydodecanoyl-CoA ⇌ Trans-Dodec-2-enoyl-CoA + H2O  (cytosol)
   Genes: BWL13_RS12565 or WP_060915260.1 or WP_060915922.1

9. Acyl-CoA dehydrogenase (tetradecanoyl-CoA), EC 1.3.99.3
   Flavin adenine dinucleotide oxidized + Tetradecanoyl-CoA (n-C14:0CoA) ⇌ Flavin adenine dinucleotide reduced + Trans-Tetradec-2-enoyl-CoA  (cytosol)
   Genes: WP_036310954.1

10. 3-cis-2-trans-enoyl-CoA isomerase, EC 5.3.3.8
   Tetradecenoyl-CoA (n-C14:1CoA) ⇌ Trans-Tetradec-2-enoyl-CoA  (cytosol)
   Genes: WP_060915260.1 or WP_060915922.1

11. 3-hydroxyacyl-CoA dehydratase (3-hydroxytetradecanoyl-CoA), EC 4.2.1.74
   (S)-3-Hydroxytetradecanoyl-CoA ⇌ H2O + Trans-Tetradec-2-enoyl-CoA  (cytosol)
   Genes: BWL13_RS12565 or WP_060915260.1 or WP_060915922.1

12. Acyl-CoA dehydrogenase (octadecanoyl-CoA)
   Flavin adenine dinucleotide oxidized + Stearoyl-CoA (n-C18:0CoA) ⇌ Flavin adenine dinucleotide reduced + Trans-Octadec-2-enoyl-CoA  (cytosol)
   Genes: WP_036310954.1

13. 3-cis-2-trans-enoyl-CoA isomerase, EC 5.3.3.8
   Octadecenoyl-CoA (n-C18:1CoA) ⇌ Trans-Octadec-2-enoyl-CoA  (cytosol)
   Genes: WP_060915260.1 or WP_060915922.1

14. 3-hydroxyacyl-CoA dehydratase (3-hydroxyoctadecanoyl-CoA), EC 4.2.1.134
   (S)-3-Hydroxyoctadecanoyl-CoA ⇌ H2O + Trans-Octadec-2-enoyl-CoA  (cytosol)
   Genes: WP_060915260.1 or WP_060915922.1

15. 3-cis-2-trans-enoyl-CoA isomerase, EC 5.3.3.8
   Hexadecenoyl-CoA (n-C16:1CoA) ⇌ Trans-Hexadec-2-enoyl-CoA  (cytosol)
   Genes: WP_060915260.1 or WP_060915922.1

16. Acyl-CoA dehydrogenase (hexadecanoyl-CoA), EC 1.3.99.3
   Flavin adenine dinucleotide oxidized + Palmitoyl-CoA (n-C16:0CoA) ⇌ Flavin adenine dinucleotide reduced + Trans-Hexadec-2-enoyl-CoA  (cytosol)
   Genes: WP_036310954.1

17. 3-hydroxyacyl-CoA dehydratase (3-hydroxyhexadecanoyl-CoA), EC 4.2.1.74
   (S)-3-Hydroxyhexadecanoyl-CoA ⇌ H2O + Trans-Hexadec-2-enoyl-CoA  (cytosol)
   Genes: BWL13_RS12565 or WP_060915260.1 or WP_060915922.1

18. Acetyl-CoA C-acetyltransferase, EC 2.3.1.9
   2 Acetyl-CoA ⇌ Acetoacetyl-CoA + Coenzyme A  (cytosol)
   Genes: WP_036309300.1 or WP_036309751.1 or BWL13_RS06610

19. 3-hydroxyacyl-CoA dehydrogenase (acetoacetyl-CoA), EC 1.1.1.35
   Acetoacetyl-CoA + H+ + Nicotinamide adenine dinucleotide - reduced ⇌ (S)-3-Hydroxybutanoyl-CoA + Nicotinamide adenine dinucleotide  (cytosol)
   Genes: WP_060915260.1

20. 3-hydroxyacyl-CoA dehydrogenase (acetoacetyl-CoA), EC 1.1.1.35
   (S)-3-Hydroxybutanoyl-CoA + Nicotinamide adenine dinucleotide → Acetoacetyl-CoA + H+ + Nicotinamide adenine dinucleotide - reduced  (cytosol)
   Genes: BWL13_RS12685 or WP_060915260.1

21. 3-ketoacyl-CoA thiolase, EC 2.3.1.9
   Acetoacetyl-CoA + Coenzyme A → 2 Acetyl-CoA  (cytosol)
   Genes: BWL13_RS06610

22. Acetyl-CoA C-acyltransferase (butanoyl-CoA) (r), EC 2.3.1.9
   Acetyl-CoA + Butanoyl-CoA ⇌ 3-Oxohexanoyl-CoA + Coenzyme A  (cytosol)
   Genes: WP_036309751.1 or BWL13_RS06610

23. 3-hydroxyacyl-CoA dehydrogenase (3-oxohexanoyl-CoA), EC 1.1.1.35
   3-Oxohexanoyl-CoA + H+ + Nicotinamide adenine dinucleotide - reduced ⇌ (S)-3-Hydroxyhexanoyl-CoA + Nicotinamide adenine dinucleotide  (cytosol)
   Genes: WP_060915260.1

24. 3-hydroxyacyl-CoA dehydrogenase (3-oxohexanoyl-CoA), EC 1.1.1.35
   (S)-3-Hydroxyhexanoyl-CoA + Nicotinamide adenine dinucleotide → 3-Oxohexanoyl-CoA + H+ + Nicotinamide adenine dinucleotide - reduced  (cytosol)
   Genes: BWL13_RS12685 or WP_060915260.1

25. Acetyl-CoA C-acyltransferase (hexanoyl-CoA) (r), EC 2.3.1.9
   Acetyl-CoA + Hexanoyl-CoA (n-C6:0CoA) ⇌ 3-Oxooctanoyl-CoA + Coenzyme A  (cytosol)
   Genes: WP_036309751.1 or BWL13_RS06610

26. 3-hydroxyacyl-CoA dehydrogenase (3-oxooctanoyl-CoA), EC 1.1.1.35
   3-Oxooctanoyl-CoA + H+ + Nicotinamide adenine dinucleotide - reduced ⇌ (S)-3-Hydroxyoctanoyl-CoA + Nicotinamide adenine dinucleotide  (cytosol)
   Genes: WP_060915260.1

27. 3-hydroxyacyl-CoA dehydrogenase (3-oxooctanoyl-CoA), EC 1.1.1.35
   (S)-3-Hydroxyoctanoyl-CoA + Nicotinamide adenine dinucleotide → 3-Oxooctanoyl-CoA + H+ + Nicotinamide adenine dinucleotide - reduced  (cytosol)
   Genes: BWL13_RS12685 or WP_060915260.1

28. Acetyl-CoA C-acyltransferase (octanoyl-CoA) (r), EC 2.3.1.9
   Acetyl-CoA + Octanoyl-CoA (n-C8:0CoA) ⇌ 3-Oxodecanoyl-CoA + Coenzyme A  (cytosol)
   Genes: WP_036309751.1 or BWL13_RS06610

29. 3-hydroxyacyl-CoA dehydrogenase (3-oxodecanoyl-CoA), EC 1.1.1.35
   3-Oxodecanoyl-CoA + H+ + Nicotinamide adenine dinucleotide - reduced ⇌ (S)-3-Hydroxydecanoyl-CoA + Nicotinamide adenine dinucleotide  (cytosol)
   Genes: WP_060915260.1

30. 3-hydroxyacyl-CoA dehydratase (3-hydroxydecanoyl-CoA), EC 4.2.1.74
   (S)-3-Hydroxydecanoyl-CoA ⇌ Trans-Dec-2-enoyl-CoA + H2O  (cytosol)
   Genes: BWL13_RS12565 or WP_060915260.1 or WP_060915922.1

31. Acyl-CoA dehydrogenase (decanoyl-CoA), EC 1.3.99.3
   Decanoyl-CoA (n-C10:0CoA) + Flavin adenine dinucleotide oxidized ⇌ Trans-Dec-2-enoyl-CoA + Flavin adenine dinucleotide reduced  (cytosol)
   Genes: WP_036310954.1

32. 3-hydroxyacyl-CoA dehydrogenase (3-oxodecanoyl-CoA), EC 1.1.1.35
   (S)-3-Hydroxydecanoyl-CoA + Nicotinamide adenine dinucleotide → 3-Oxodecanoyl-CoA + H+ + Nicotinamide adenine dinucleotide - reduced  (cytosol)
   Genes: BWL13_RS12685 or WP_060915260.1

33. Acetyl-CoA C-acyltransferase (dodecanoyl-CoA) (r), EC 2.3.1.9
   Acetyl-CoA + Dodecanoyl-CoA (n-C12:0CoA) ⇌ 3-Oxotetradecanoyl-CoA + Coenzyme A  (cytosol)
   Genes: WP_036309751.1 or BWL13_RS06610

34. 3-hydroxyacyl-CoA dehydrogenase (3-oxotetradecanoyl-CoA), EC 1.1.1.35
   3-Oxotetradecanoyl-CoA + H+ + Nicotinamide adenine dinucleotide - reduced ⇌ (S)-3-Hydroxytetradecanoyl-CoA + Nicotinamide adenine dinucleotide  (cytosol)
   Genes: WP_060915260.1

35. 3-hydroxyacyl-CoA dehydrogenase (3-oxotetradecanoyl-CoA), EC 1.1.1.35
   (S)-3-Hydroxytetradecanoyl-CoA + Nicotinamide adenine dinucleotide → 3-Oxotetradecanoyl-CoA + H+ + Nicotinamide adenine dinucleotide - reduced  (cytosol)
   Genes: BWL13_RS12685 or WP_060915260.1

36. Acetyl-CoA C-acyltransferase (tetradecanoyl-CoA) (r), EC 2.3.1.9
   Acetyl-CoA + Tetradecanoyl-CoA (n-C14:0CoA) ⇌ 3-Oxohexadecanoyl-CoA + Coenzyme A  (cytosol)
   Genes: WP_036309751.1 or BWL13_RS06610

37. 3-hydroxyacyl-CoA dehydrogenase (3-oxohexadecanoyl-CoA), EC 1.1.1.35
   3-Oxohexadecanoyl-CoA + H+ + Nicotinamide adenine dinucleotide - reduced ⇌ (S)-3-Hydroxyhexadecanoyl-CoA + Nicotinamide adenine dinucleotide  (cytosol)
   Genes: WP_060915260.1

38. 3-hydroxyacyl-CoA dehydrogenase (3-oxohexadecanoyl-CoA), EC 1.1.1.35
   (S)-3-Hydroxyhexadecanoyl-CoA + Nicotinamide adenine dinucleotide → 3-Oxohexadecanoyl-CoA + H+ + Nicotinamide adenine dinucleotide - reduced  (cytosol)
   Genes: BWL13_RS12685 or WP_060915260.1

39. Acetyl-CoA acyltransferase (hexadecanoyl-CoA), (r)
   3-Oxooctadecanoyl-CoA + Coenzyme A ⇌ Acetyl-CoA + Palmitoyl-CoA (n-C16:0CoA)  (cytosol)
   Genes: WP_036309751.1 or BWL13_RS06610

40. Acetyl-CoA carboxylase, EC 6.4.1.2
   Acetyl-CoA + ATP + Bicarbonate → ADP + H+ + Malonyl-CoA + Phosphate  (cytosol)

41. Malonyl-CoA-ACP transacylase, EC 2.3.1.86
   Acyl carrier protein + Malonyl-CoA ⇌ Coenzyme A + Malonyl-[acyl-carrier protein]  (cytosol)
   Genes: WP_060915277.1

42. Beta-ketoacyl-ACP synthase, EC 2.3.1.86
   Acetyl-ACP + H+ + Malonyl-[acyl-carrier protein] → Acyl carrier protein + Acetoacetyl-ACP + CO2  (cytosol)
   Genes: WP_060915278.1

43. Acetyl-CoA ACP transacylase, EC 2.3.1.86
   Acyl carrier protein + Acetyl-CoA ⇌ Acetyl-ACP + Coenzyme A  (cytosol)
   Genes: WP_060915278.1

44. Beta-ketoacyl-ACP synthase (2), EC 2.3.1.180
   Acetyl-CoA + H+ + Malonyl-[acyl-carrier protein] → Acetoacetyl-ACP + CO2 + Coenzyme A  (cytosol)
   Genes: WP_060915278.1

45. 3-hydroxy-myristoyl-ACP synthesis
   Dodecanoyl-ACP (n-C12:0ACP) + 2 H+ + Malonyl-[acyl-carrier protein] + Nicotinamide adenine dinucleotide phosphate - reduced → (R)-3-Hydroxytetradecanoyl-[acyl-carrier protein] + Acyl carrier protein + CO2 + Nicotinamide adenine dinucleotide phosphate  (cytosol)
   Genes: WP_060915278.1 and WP_060915419.1

46. Malonyl-ACP decarboxylase, EC 4.1.1.87
   H+ + Malonyl-[acyl-carrier protein] → Acetyl-ACP + CO2  (cytosol)
   Genes: WP_060915278.1

47. Acetyl-CoA C-acyltransferase (decanoyl-CoA) (r), EC 2.3.1.9
   3-Oxododecanoyl-CoA + Coenzyme A → Acetyl-CoA + Decanoyl-CoA (n-C10:0CoA)  (cytosol)
   Genes: WP_036309751.1 or BWL13_RS06610

48. 3-hydroxyacyl-CoA dehydrogenase (3-oxododecanoyl-CoA), EC 1.1.1.35
   3-Oxododecanoyl-CoA + H+ + Nicotinamide adenine dinucleotide - reduced ⇌ (S)-3-Hydroxydodecanoyl-CoA + Nicotinamide adenine dinucleotide  (cytosol)
   Genes: WP_060915260.1

49. 3-hydroxyacyl-CoA dehydrogenase (3-oxododecanoyl-CoA), EC 1.1.1.35
   (S)-3-Hydroxydodecanoyl-CoA + Nicotinamide adenine dinucleotide → 3-Oxododecanoyl-CoA + H+ + Nicotinamide adenine dinucleotide - reduced  (cytosol)
   Genes: BWL13_RS12685 or WP_060915260.1

50. 3-hydroxyacyl-CoA dehydrogenase (3-oxooctadecanoyl-CoA), peroxisomal, EC 1.1.1.35
   3-Oxooctadecanoyl-CoA + H+ + Nicotinamide adenine dinucleotide - reduced ⇌ (S)-3-Hydroxyoctadecanoyl-CoA + Nicotinamide adenine dinucleotide  (cytosol)
   Genes: WP_060915260.1

51. 3-hydroxyacyl-CoA dehydrogenase (3-oxooctadecanoyl-CoA), EC 1.1.1.35
   (S)-3-Hydroxyoctadecanoyl-CoA + Nicotinamide adenine dinucleotide → 3-Oxooctadecanoyl-CoA + H+ + Nicotinamide adenine dinucleotide - reduced  (cytosol)
   Genes: WP_060915260.1